One subsystem of . (ModelSEED/MicrobiomeNotebooks), a genome-scale metabolic model of Bacteroides ovatus ATCC 8483: 10 reactions and 12 genes.
The model file names no subsystems; reactions are grouped by the subsystem or pathway that their identifiers have in BiGG, VMH, KEGG or MetaCyc, so a group may be only a fragment of its pathway.

1. [c0], EC 2.1.1.197
   S-Adenosyl-L-methionine + Malonyl-acyl-carrierprotein- <-> S-Adenosyl-homocysteine + Malonyl-acp-methyl-ester  (cytosol)
   Genes: EMALNL_21440

2. 3-oxo-glutaryl-[acp] methyl ester synthase
   Malonyl-acyl-carrierprotein- + Malonyl-acp-methyl-ester <-> CO2 + ACP + 3-Ketoglutaryl-ACP-methyl-ester  (cytosol)
   Genes: EMALNL_09345 or EMALNL_06385 or EMALNL_09305 or EMALNL_09315

3. 3-oxo-glutaryl-[acp] methyl ester reductase, EC 1.1.1.100
   NADPH + H+ + 3-Ketoglutaryl-ACP-methyl-ester <-> NADP + 3-Hydroxyglutaryl-ACP-methyl-ester  (cytosol)
   Genes: EMALNL_08460 or EMALNL_00225 or EMALNL_12490

4. RXN-11477, EC 4.2.1.59
   3-Hydroxyglutaryl-ACP-methyl-ester -> H2O + Enoylglutaryl-ACP-methyl-esters  (cytosol)
   Genes: EMALNL_11385

5. RXN-11478, EC 1.3.1.10
   NADPH + H+ + Enoylglutaryl-ACP-methyl-esters <-> NADP + Glutaryl-ACP-methyl-esters  (cytosol)
   Genes: EMALNL_11325

6. RXN-11479, EC 2.3.1.41
   Malonyl-acyl-carrierprotein- + Glutaryl-ACP-methyl-esters -> CO2 + ACP + 3-Ketopimeloyl-ACP-methyl-esters  (cytosol)
   Genes: EMALNL_09345

7. 3-oxo-pimeloyl-[acp] methyl ester reductase, EC 1.1.1.100
   NADPH + H+ + 3-Ketopimeloyl-ACP-methyl-esters <-> NADP + 3-hydroxypimeloyl-ACP-methyl-esters  (cytosol)
   Genes: EMALNL_08460 or EMALNL_20915 or EMALNL_08460 or EMALNL_00225 or EMALNL_12490

8. RXN-11481, EC 4.2.1.59
   3-hydroxypimeloyl-ACP-methyl-esters -> H2O + Enoylpimeloyl-ACP-methyl-esters  (cytosol)
   Genes: EMALNL_11385

9. RXN-11482, EC 1.3.1.10
   NADPH + H+ + Enoylpimeloyl-ACP-methyl-esters <-> NADP + O-[S-(6-methoxycarbonylhexanoyl)pantetheine-4'-phosphoryl]-L-serine(1-) residue  (cytosol)
   Genes: EMALNL_11325

10. biotin synthase, EC 2.8.1.6
   2 S-Adenosyl-L-methionine + L-Cysteine + Dethiobiotin -> L-Alanine + 2 L-Methionine + BIOT + 2 5'-Deoxyadenosine  (cytosol)
   Genes: EMALNL_21425

Genes: EMALNL_08460, EMALNL_00225, EMALNL_12490, EMALNL_09345, EMALNL_06385, EMALNL_09305, EMALNL_09315, EMALNL_20915, EMALNL_11385, EMALNL_21440, EMALNL_11325, EMALNL_21425

Subsystem: biotin biosynthesis I